One subsystem of AGORA2 Acinetobacter baumannii AA 014, a genome-scale metabolic model of Acinetobacter baumannii AA 014, version 2.01: 14 reactions and 8 genes.

- Glyceraldehyde 3-phosphate + proton + Pyruvate => Carbon dioxide + 1-deoxy-D-xylulose 5-phosphate in the cytosol. 1-deoxy-D-xylulose 5-phosphate synthase (EC 4.1.3.37), encoded by 903937.3.1536.peg.
- 1-deoxy-D-xylulose 5-phosphate + proton + Nicotinamide adenine dinucleotide phosphate - reduced <=> 2-C-methyl-D-erythritol 4-phosphate + Nicotinamide adenine dinucleotide phosphate in the cytosol. 1-deoxy-D-xylulose reductoisomerase, reversible (EC 1.1.1.267), encoded by ACINAA014_RS18815.
- 2-C-methyl-D-erythritol 4-phosphate + CTP + proton => 4-(cytidine 5-diphospho)-2-C-methyl-D-erythritol + Diphosphate in the cytosol. 2-C-methyl-D-erythritol 4-phosphate cytidylyltransferase (EC 2.7.7.60), encoded by ACINAA014_RS18390.
- 4-(cytidine 5-diphospho)-2-C-methyl-D-erythritol + ATP => 2-phospho-4-(cytidine 5-diphospho)-2-C-methyl-D-erythritol + ADP + proton in the cytosol. 4-(cytidine 5-diphospho)-2-C-methyl-D-erythritol kinase (EC 2.7.1.148), encoded by ACINAA014_RS0103865.
- 2-phospho-4-(cytidine 5-diphospho)-2-C-methyl-D-erythritol => 2-C-methyl-D-erythritol 2,4-cyclodiphosphate + CMP in the cytosol. 2-C-methyl-D-erythritol 2,4-cyclodiphosphate synthase (EC 4.6.1.12), encoded by ACINAA014_RS18865.
- 2-C-methyl-D-erythritol 2,4-cyclodiphosphate + Nicotinamide adenine dinucleotide - reduced => 1-hydroxy-2-methyl-2-(E)-butenyl 4-diphosphate + Water + Nicotinamide adenine dinucleotide in the cytosol. 2C-methyl-D-erythritol 2,4 cyclodiphosphate dehydratase (EC 1.17.7.1), encoded by ACINAA014_RS05380.
- 1-hydroxy-2-methyl-2-(E)-butenyl 4-diphosphate + proton + Nicotinamide adenine dinucleotide - reduced => Dimethylallyl diphosphate + Water + Nicotinamide adenine dinucleotide in the cytosol. 1-hydroxy-2-methyl-2-(E)-butenyl 4-diphosphate reductase (dmpp) (EC 1.17.1.2), encoded by ACINAA014_RS12495.
- 1-hydroxy-2-methyl-2-(E)-butenyl 4-diphosphate + proton + Nicotinamide adenine dinucleotide phosphate - reduced <=> Dimethylallyl diphosphate + Water + Nicotinamide adenine dinucleotide phosphate in the cytosol. 4-hydroxy-3-methylbut-2-enyl diphosphate reductase (NADP), reversible (EC 1.17.1.2), encoded by ACINAA014_RS12495.
- 1-hydroxy-2-methyl-2-(E)-butenyl 4-diphosphate + proton + Nicotinamide adenine dinucleotide - reduced => Water + Isopentenyl diphosphate + Nicotinamide adenine dinucleotide in the cytosol. 1-hydroxy-2-methyl-2-(E)-butenyl 4-diphosphate reductase (ipdp) (EC 1.17.1.2), encoded by ACINAA014_RS12495.
- all-trans-Heptaprenyl diphosphate + Isopentenyl diphosphate => all-trans-Octaprenyl diphosphate + Diphosphate in the cytosol. all-trans-Heptaprenyltransferase (EC 2.5.1.90), no gene assigned.
- all-trans-Hexaprenyl diphosphate + Isopentenyl diphosphate => all-trans-Heptaprenyl diphosphate + Diphosphate in the cytosol. trans-hexaprenyltranstransferase (EC 2.5.1.30), no gene assigned.
- Farnesyl diphosphate + 3 Isopentenyl diphosphate => all-trans-Hexaprenyl diphosphate + 3 Diphosphate in the cytosol. Hexaprenyl-pyrophosphate-synthase (EC 2.5.1.83), no gene assigned.
- 1-hydroxy-2-methyl-2-(E)-butenyl 4-diphosphate + proton + Nicotinamide adenine dinucleotide phosphate - reduced => Water + Isopentenyl diphosphate + Nicotinamide adenine dinucleotide phosphate in the cytosol. isopentenyl-diphosphateNAD(P)+ oxidoreductase (EC 1.17.1.2), encoded by ACINAA014_RS12495.
- 4-hydroxybenzoate + all-trans-Nonaprenyl diphosphate; solanesyl diphosphate <=> Nonaprenyl-4-hydroxybenzoate + Diphosphate in the cytosol. solanesyl-diphosphate:4-hydroxybenzoate nonaprenyltransferase, encoded by ACINAA014_RS20900.

Genes: ACINAA014_RS0103865, ACINAA014_RS12495, ACINAA014_RS18815, 903937.3.1536.peg, ACINAA014_RS05380, ACINAA014_RS18865, ACINAA014_RS18390, ACINAA014_RS20900

Subsystem: Terpenoid backbone biosynthesis